SGB_010 (petemeng/metagenomics-best-practices): starch degradation III
Organism: an organism or community that the file does not name
5 reactions and 1 gene.

- Glucose-1-phosphate <-> D-glucose-6-phosphate in the cytosol. alpha-D-Glucose 1-phosphate 1,6-phosphomutase (EC 5.4.2.2), encoded by SGB_010__k141_13350_10.
- Ribose 1-phosphate <-> ribose-5-phosphate in the cytosol. D-Ribose 1,5-phosphomutase (EC 5.4.2.2), encoded by SGB_010__k141_13350_10.
- alpha-D-Hexose 1-phosphate <-> alpha-D-Hexose 6-phosphate in the cytosol. alpha-D-Hexose 1-phosphate 1,6-phosphomutase (EC 5.4.2.2), encoded by SGB_010__k141_13350_10.
- Glucose-1-phosphate <-> beta-D-Glucose 6-phosphate in the cytosol. alpha-D-glucose 1,6-phosphomutase (EC 5.4.2.2), encoded by SGB_010__k141_13350_10.
- Ribose 1-phosphate <-> alpha-D-Ribose 5-phosphate in the cytosol. D-Ribose 1,5-phosphomutase (EC 5.4.2.2), encoded by SGB_010__k141_13350_10.